Cardiolipin Biosynthesis CL(18:0/18:2(9Z,12Z)/20:4(8Z,11Z,14Z,17Z)/20:4(8Z,11Z,14Z,17Z)) (SMP0099239, PW100262)

Organism: Drosophila melanogaster
Category: Metabolic

Summary
Cardiolipin (CL) is an important component of the inner mitochondrial membrane where it constitutes about 20% of the total lipid composition. It is essential for the optimal function of numerous enzymes that are involved in mitochondrial energy metabolism (Wikipedia). Cardiolipin biosynthesis occurs mainly in the mitochondria, but there also exists an alternative synthesis route for CDP-diacylglycerol that takes place in the endoplasmic reticulum. This second route may supplement this pathway. All membrane-localized enzymes are coloured dark green in the image. First, dihydroxyacetone phosphate (or glycerone phosphate) from glycolysis is used by the cytosolic enzyme glycerol-3-phosphate dehydrogenase [NAD(+)] to synthesize sn-glycerol 3-phosphate. Second, the mitochondrial outer membrane enzyme glycerol-3-phosphate acyltransferase esterifies an acyl-group to the sn-1 position of sn-glycerol 3-phosphate to form 1-acyl-sn-glycerol 3-phosphate (lysophosphatidic acid or LPA). Third, the enzyme 1-acyl-sn-glycerol-3-phosphate acyltransferase converts LPA into phosphatidic acid (PA or 1,2-diacyl-sn-glycerol 3-phosphate) by esterifying an acyl-group to the sn-2 position of the glycerol backbone. PA is then transferred to the inner mitochondrial membrane to continue cardiolipin synthesis. Fourth, magnesium-dependent phosphatidate cytidylyltransferase catalyzes the conversion of PA into CDP-diacylglycerol. Fifth, CDP-diacylglycerol--glycerol-3-phosphate 3-phosphatidyltransferase synthesizes phosphatidylglycerophosphate (PGP). Sixth, phosphatidylglycerophosphatase and protein-tyrosine phosphatase dephosphorylates PGP to form phosphatidylglycerol (PG). Last, cardiolipin synthase catalyzes the synthesis of cardiolipin by transferring a phosphatidyl group from a second CDP-diacylglycerol to PG. It requires a divalent metal cation cofactor.

Proteins
Phosphatidate cytidylyltransferase (CdsA-RA, B6IDT4); BcDNA.GH07066 (mino, Q9Y137); 1-acyl-sn-glycerol-3-phosphate acyltransferase (Agpat1, Q9VYJ4); Glycerol-3-phosphate dehydrogenase [NAD(+)], cytoplasmic (Gpdh, Q9VML0); CDP-diacylglycerol--glycerol-3-phosphate 3-phosphatidyltransferase (PL D, Q9VE36); Phosphatidylglycerophosphatase and protein-tyrosine phosphatase 1 (PTPMT1, Q9VCI6); Probable cardiolipin synthase (CMP-forming) (CLS, Q9VBN4)

Metabolites
CDP-DG(18:0/18:2(9Z,12Z)); CDP-DG(20:4(8Z,11Z,14Z,17Z)/20:4(8Z,11Z,14Z,17Z)); CL(18:0/18:2(9Z,12Z)/20:4(8Z,11Z,14Z,17Z)/20:4(8Z,11Z,14Z,17Z)); Coenzyme A; Cytidine monophosphate; Cytidine triphosphate; Dihydroxyacetone phosphate; Glycerol 3-phosphate; Hydrogen Ion; LPA(18:0/0:0); Linoleoyl-CoA; NAD; NADH; PA(18:0/18:2(9Z,12Z)); PG(18:0/18:2(9Z,12Z)); PGP(18:0/18:2(9Z,12Z)); Phosphate; Pyrophosphate; Stearoyl-CoA; Water

Reactions
1. NADH + Dihydroxyacetone phosphate + Hydrogen Ion => NAD + Glycerol 3-phosphate; catalyst: Glycerol-3-phosphate dehydrogenase [NAD(+)], cytoplasmic (Gpdh)
2. Stearoyl-CoA + Glycerol 3-phosphate => Coenzyme A + LPA(18:0/0:0); catalyst: BcDNA.GH07066 (mino)
3. Linoleoyl-CoA + LPA(18:0/0:0) => Coenzyme A + PA(18:0/18:2(9Z,12Z)); catalyst: 1-acyl-sn-glycerol-3-phosphate acyltransferase (Agpat1)
4. Transport: PA(18:0/18:2(9Z,12Z)) [Mitochondrial Outer Membrane] => PA(18:0/18:2(9Z,12Z)) [Mitochondrial Inner Membrane]
5. Cytidine triphosphate + PA(18:0/18:2(9Z,12Z)) => CDP-DG(18:0/18:2(9Z,12Z)) + Pyrophosphate; catalyst: Phosphatidate cytidylyltransferase (CdsA-RA); EC 2.7.7.41
6. CDP-DG(18:0/18:2(9Z,12Z)) + Glycerol 3-phosphate => Cytidine monophosphate + PGP(18:0/18:2(9Z,12Z)); catalyst: CDP-diacylglycerol--glycerol-3-phosphate 3-phosphatidyltransferase (PL D); EC 2.7.8.5
7. Water + PGP(18:0/18:2(9Z,12Z)) => PG(18:0/18:2(9Z,12Z)) + Phosphate; catalyst: Phosphatidylglycerophosphatase and protein-tyrosine phosphatase 1 (PTPMT1)
8. PG(18:0/18:2(9Z,12Z)) + CDP-DG(20:4(8Z,11Z,14Z,17Z)/20:4(8Z,11Z,14Z,17Z)) => CL(18:0/18:2(9Z,12Z)/20:4(8Z,11Z,14Z,17Z)/20:4(8Z,11Z,14Z,17Z)) + Cytidine monophosphate; catalyst: Probable cardiolipin synthase (CMP-forming) (CLS)

Linked pathways
Glycolysis via Dihydroxyacetone phosphate